One subsystem of 40324.967 (emmamglass/ProbioticsAndWomensHealth), a genome-scale metabolic model of Stenotrophomonas maltophilia: 11 reactions and 12 genes.
The model file names no subsystems; reactions are grouped by the subsystem or pathway that their identifiers have in BiGG, VMH, KEGG or MetaCyc, so a group may be only a fragment of its pathway.
Gene identifiers with a prefix, such as put:PT7_0456, appear to be sequence matches in KEGG and can belong to other species.

1. 4-carboxymethylenebut-2-en-4-olide lactonohydrolase, EC 3.1.1.45
   trans-4-Carboxymethylenebut-2-en-4-olide + H2O ⇌ Maleylacetate + H+  (cytosol)
   Genes: put:PT7_0456 or aba:Acid345_2787 or actw:F7P10_19820 or smz:SMD_3022 or xba:C7S18_18470 or thc:TCCBUS3UF1_17280 or llu:AKJ09_01258 or riv:Riv7116_5403

2. 4-Carboxymethylenebut-2-en-4-olide lactonohydrolase, EC 3.1.1.45
   4-Carboxymethylenebut-2-en-4-olide + H2O ⇌ H+ + Maleylacetate  (cytosol)
   Genes: put:PT7_0456 or aba:Acid345_2787 or actw:F7P10_19820 or smz:SMD_3022 or xba:C7S18_18470 or thc:TCCBUS3UF1_17280 or llu:AKJ09_01258 or riv:Riv7116_5403

3. 4-carboxymethylenebut-2-en-4-olide lactonohydrolase, EC 3.1.1.45
   2,5-Dichloro-carboxymethylenebut-2-en-4-olide + H2O → 2,5-Dichloro-4-oxohex-2-enedioate + H+  (cytosol)
   Genes: put:PT7_0456 or aba:Acid345_2787 or actw:F7P10_19820 or smz:SMD_3022 or xba:C7S18_18470 or thc:TCCBUS3UF1_17280 or llu:AKJ09_01258 or riv:Riv7116_5403

4. 2,3,5-trichlorodienelactone lactonohydrolase, EC 3.1.1.45
   2,3,5-Trichlorodienelactone + H2O → 2,3,5-Trichloromaleylacetate + H+  (cytosol)
   Genes: put:PT7_0456 or aba:Acid345_2787 or actw:F7P10_19820 or smz:SMD_3022 or xba:C7S18_18470 or thc:TCCBUS3UF1_17280 or llu:AKJ09_01258 or riv:Riv7116_5403

5. Chloroacetic acid halidohydrolase, EC 3.8.1.2, 3.8.1.3
   Chloroacetic acid + H2O ⇌ Glycolate + H+ + Cl-  (cytosol)
   Genes: mhey:H2LOC_016615

6. rxn03691, EC 5.5.1.1
   3-Chloro-cis,cis-muconate + H+ ⇌ Protoanemonin + CO2 + Cl-  (cytosol)
   Genes: led:BBK82_43845

7. LINB2-RXN, EC 3.8.1.5
   2,4,5-Trichloro-2,5-cyclohexadiene-1-ol + H2O ⇌ 2,5-Dichloro-2,5-cyclohexadiene-1,4-diol + H+ + Cl-  (cytosol)
   Genes: dia:Dtpsy_1592 or hch:HCH_05560

8. 1,3,4,6-Tetrachloro-1,4-cyclohexadiene chlorohydrolase, EC 3.8.1.5
   1,3,4,6-Tetrachloro-1,4-cyclohexadiene + H2O ⇌ H+ + Cl- + 2,4,5-Trichloro-2,5-cyclohexadiene-1-ol  (cytosol)
   Genes: dia:Dtpsy_1592 or hch:HCH_05560

9. beta-hexachlorocyclohexane halidohydrolase, EC 3.8.1.5
   beta-BHC + H2O ⇌ beta-2,3,4,5,6-Pentachlorocyclohexanol + H+ + Cl-  (cytosol)
   Genes: dia:Dtpsy_1592 or hch:HCH_05560

10. beta-2,3,4,5,6-Pentachlorocyclohexanol halidohydrolase, EC 3.8.1.5
   H2O + beta-2,3,4,5,6-Pentachlorocyclohexanol ⇌ beta-2,3,5,6-Tetrachloro-1,4-cyclohexanediol + H+ + Cl-  (cytosol)
   Genes: dia:Dtpsy_1592 or hch:HCH_05560

11. Protoanemonin lactonohydrolase, EC 3.1.1.45
   Protoanemonin + H2O ⇌ cis-Acetylacrylate + H+  (cytosol)
   Genes: put:PT7_0456 or aba:Acid345_2787 or actw:F7P10_19820 or smz:SMD_3022 or xba:C7S18_18470 or thc:TCCBUS3UF1_17280 or llu:AKJ09_01258 or riv:Riv7116_5403

Genes: put:PT7_0456, aba:Acid345_2787, actw:F7P10_19820, smz:SMD_3022, xba:C7S18_18470, thc:TCCBUS3UF1_17280, llu:AKJ09_01258, riv:Riv7116_5403, mhey:H2LOC_016615, led:BBK82_43845, dia:Dtpsy_1592, hch:HCH_05560

Subsystem: Chlorocyclohexane and chlorobenzene degradation